Model Exported from COBRA Toolbox (SysBioGTU/iPc610-PrevotellaCopri): exchange/demand reaction
Organism: an organism or community that the file does not name
4 reactions.

- Ornithine + Succinate -> H2O + N2-Succinyl-L-ornithine in the cytoplasm. putative succinylornithine synthesis (hypothetical reaction), no gene assigned.
Boundary reactions, cytoplasm, leaves the system: S-Adenosyl-4-methylthio-2-oxobutanoate; Sulfur.
Boundary reactions, extracellular, leaves the system: sphmyln_bt.